Exchange and demand reactions in Firmicutes bacterium CAG:321_26_22
Subsystem of 1897034.0 (lanl/friendlyNets), a genome-scale metabolic model of Firmicutes bacterium CAG:321_26_22. It holds 75 reactions.

Boundary reactions, extracellular space, both ways: Pb; L-alanylglycine; ala-L-Thr-L; ala-L-glu-L; Cd2+; L-Glutamate; Na+; Cu2+; Cys-Gly; L-Arginine; Ornithine; Gly-Met; Phosphate; ala-L-asp-L; Gly-Phe; Gly-Cys; Gly-Gln; H+; Formate; Gly-Tyr; Hg2+; Ala-Leu; gly-asp-L; gly-pro-L; Gly-Leu; BIOT; gly-glu-L; Ala-Gln; met-L-ala-L; gly-asn-L; Ala-His; H2O; Mg; fe3; CO2.

Boundary reactions, cytosol, leaves the system: Biomass; glycogen(n-1); S-Adenosyl-4-methylthio-2-oxobutanoate.

Boundary reactions, extracellular space, enters the system: L-Lysine; NADP; CMP; Mn2+; Ciliatine; Folate; Riboflavin; Chorismate; dATP; L-Tryptophan; AMP; K+; Thiamine phosphate; Tetrathionate; GSH; meso-2,6-Diaminopimelate; TTP; Zn2+; Co2+; Ca2+; CoA; BET; GTP; 8-Amino-7-oxononanoate; Heme; Glycogen; Cl-; UMP; L-Isoleucine; L-Valine; Fe2+; S-Adenosyl-L-methionine; 4-Hydroxybenzoate; 1,2-Diacyl-sn-glycerol dioctadecanoyl; Ala-Ala.

Boundary reactions, extracellular space, leaves the system: 7-8-Diaminononanoate; Nitrite.